# De Novo Triacylglycerol Biosynthesis TG(18:1(11Z)/18:0/18:1(9Z)) (PW133470)

Organism: Mus musculus
Category: Metabolic
Propagated by homology from PW016934

## Summary
A triglyceride (TG, triacylglycerol, TAG, or triacylglyceride) is an ester derived from glycerol and three fatty acids. Triglycerides are the main constituents of body fat in humans and other animals, as well as vegetable fat. They are also present in the blood to enable the bidirectional transference of adipose fat and blood glucose from the liver, and are a major component of human skin oils. (Wikipedia) De novo biosynthesis of triglycerides is also known as the phosphatidic acid pathway, and it is mainly associated with the liver and adipose tissue. All membrane-localized enzymes are coloured dark green in the image. First, dihydroxyacetone phosphate (or glycerone phosphate) from glycolysis is used by the cytosolic enzyme glycerol-3-phosphate dehydrogenase [NAD(+)] to synthesize sn-glycerol 3-phosphate. Second, the mitochondrial outer membrane enzyme glycerol-3-phosphate acyltransferase esterifies an acyl-group to the sn-1 position of sn-glycerol 3-phosphate to form 1-acyl-sn-glycerol 3-phosphate (lysophosphatidic acid or LPA). The next three steps are localized to the endoplasmic reticulum membrane. The enzyme 1-acyl-sn-glycerol-3-phosphate acyltransferase converts LPA into phosphatidic acid (1,2-diacyl-sn-glycerol 3-phosphate) by esterifying an acyl-group to the sn-2 position of the glycerol backbone. Next, magnesium-dependent phosphatidate phosphatase catalyzes the conversion of phosphatidic acid into diacylglycerol. Last, the enzyme diacylglycerol O-acyltransferase synthesizes triacylglycerol from diacylglycerol and a fatty acyl-CoA.

## Reactions among these elements
1. Dihydroxyacetone phosphate + NADH => Glycerol 3-phosphate + NAD; enzyme: Glycerol-3-phosphate dehydrogenase [NAD(+)], cytoplasmic (Gpd1)
2. cis-Vaccenoyl-CoA + Glycerol 3-phosphate => Coenzyme A + LysoPA(18:1(11Z)/0:0); enzyme: Glycerol-3-phosphate acyltransferase (Gpam), glycerol-3-phosphate acyltransferase
3. LysoPA(18:1(11Z)/0:0) + Stearoyl-CoA => Coenzyme A + PA(18:1(11Z)/18:0); enzyme: 1-Acyl-sn-glycerol-3-phosphate acyltransferase
4. PA(18:1(11Z)/18:0) + Water => DG(18:1(11Z)/18:0/0:0) + Phosphate; enzyme: Phosphatidate phosphatase
5. DG(18:1(11Z)/18:0/0:0) + Oleoyl-CoA => TG(18:1(11Z)/18:0/18:1(9Z))[iso6] + Coenzyme A; enzyme: Diacylglycerol O-acyltransferase

## Proteins
Glycerol-3-phosphate dehydrogenase [NAD(+)], cytoplasmic (Gpd1, P13707)

## Metabolites
cis-Vaccenoyl-CoA; Coenzyme A; DG(18:1(11Z)/18:0/0:0); Dihydroxyacetone phosphate; Glycerol 3-phosphate; Hydrogen Ion; LysoPA(18:1(11Z)/0:0); NAD; NADH; Oleoyl-CoA; PA(18:1(11Z)/18:0); Phosphate; Stearoyl-CoA; TG(18:1(11Z)/18:0/18:1(9Z))[iso6]; Water